One subsystem of model_spneumoniaeR6 (BioSystemsUM/biomeneco), a genome-scale metabolic model of an organism or community that the file does not name: 15 reactions and 6 genes.

- Chorismate + L-Glutamine → 4-Amino-4-deoxychorismate + L-Glutamate in the inlasmic. Chorismate+L-Glutamine=>4-Amino-4-deoxychorismate+L-Glutamate (EC 2.6.1.85), encoded by pabB. KEGG R01716.
- ATP + Dihydropteroate + L-Glutamate → Orthophosphate + Dihydrofolate + ADP in the inlasmic. ATP+Dihydropteroate+L-Glutamate=>ADP+Orthophosphate+Dihydrofolate (EC 6.3.2.12, 6.3.2.17), encoded by folC. KEGG R02237.
- H+ + Dihydrofolate + NADPH → Tetrahydrofolate + NADP+ in the inlasmic. Dihydrofolate+NADPH+H+=>Tetrahydrofolate+NADP+ (EC 1.5.1.3), encoded by dfr. KEGG R00939.
- NADH + H+ + Dihydrofolate → Tetrahydrofolate + NAD+ in the inlasmic. Dihydrofolate+NADH+H+=>Tetrahydrofolate+NAD+ (EC 1.5.1.3), encoded by dfr. KEGG R00936.
- 4-Amino-4-deoxychorismate → Pyruvate + 4-Aminobenzoate in the inlasmic. 4-Amino-4-deoxychorismate=>4-Aminobenzoate+Pyruvate (EC 4.1.3.38), encoded by pabB. KEGG R05553.
- 2-Amino-4-hydroxy-6-hydroxymethyl-7,8-dihydropteridine + 4-Aminobenzoate → H2O + Dihydropteroate in the inlasmic. 2-Amino-4-hydroxy-6-hydroxymethyl-7,8-dihydropteridine+4-Aminobenzoate=>Dihydropteroate+H2O (EC 2.5.1.15), encoded by sulA. KEGG R03066.
- 2-Amino-7,8-dihydro-4-hydroxy-6-(diphosphooxymethyl)pteridine + 4-Aminobenzoate → Dihydropteroate + Diphosphate in the inlasmic. 2-Amino-7,8-dihydro-4-hydroxy-6-(diphosphooxymethyl)pteridine+4-Aminobenzoate=>Diphosphate+Dihydropteroate (EC 2.5.1.15), encoded by sulA. KEGG R03067.
- H2O + 7,8-Dihydroneopterin 3'-triphosphate ⇌ 2,5-Diamino-6-(5'-triphosphoryl-3',4'-trihydroxy-2'-oxopentyl)-amino-4-oxopyrimidine in the inlasmic. 7,8-Dihydroneopterin3'-triphosphate+H2O<=>2,5-Diamino-6-(5'-triphosphoryl-3',4'-trihydroxy-2'-oxopentyl)-amino-4-oxopyrimidine (EC 3.5.4.16), encoded by folE. KEGG R04639.
- H2O + GTP → Formamidopyrimidine nucleoside triphosphate in the inlasmic. GTP+H2O=>Formamidopyrimidinenucleosidetriphosphate (EC 3.5.4.16), encoded by folE. KEGG R00428.
- H2O + Formamidopyrimidine nucleoside triphosphate → Formate + 2,5-Diaminopyrimidine nucleoside triphosphate in the inlasmic. Formamidopyrimidinenucleosidetriphosphate+H2O=>2,5-Diaminopyrimidinenucleosidetriphosphate+Formate (EC 3.5.4.16), encoded by folE. KEGG R05046.
- 2,5-Diaminopyrimidine nucleoside triphosphate → 2,5-Diamino-6-(5'-triphosphoryl-3',4'-trihydroxy-2'-oxopentyl)-amino-4-oxopyrimidine in the inlasmic. 2,5-Diaminopyrimidinenucleosidetriphosphate=>2,5-Diamino-6-(5'-triphosphoryl-3',4'-trihydroxy-2'-oxopentyl)-amino-4-oxopyrimidine (EC 3.5.4.16), encoded by folE. KEGG R05048.
- 2 NADH + Folate + 2 H+ → Tetrahydrofolate + 2 NAD+ in the inlasmic. Folate+2NADH+2H+=>Tetrahydrofolate+2NAD+ (EC 1.5.1.3), encoded by dfr. KEGG R00937.
- 3 H2O + 7,8-Dihydroneopterin 3'-triphosphate → 2-Amino-4-hydroxy-6-(D-erythro-1,2,3-trihydroxypropyl)-7,8-dihydropteridine + 3 Orthophosphate in the inlasmic. 7,8-Dihydroneopterin3'-triphosphate+3H2O=>2-Amino-4-hydroxy-6-(D-erythro-1,2,3-trihydroxypropyl)-7,8-dihydropteridine+3Orthophosphate (EC 3.1.3.1), no gene assigned. KEGG R04620.
- 2-Amino-4-hydroxy-6-(D-erythro-1,2,3-trihydroxypropyl)-7,8-dihydropteridine → 2-Amino-4-hydroxy-6-hydroxymethyl-7,8-dihydropteridine + Glycolaldehyde in the inlasmic. 2-Amino-4-hydroxy-6-(D-erythro-1,2,3-trihydroxypropyl)-7,8-dihydropteridine=>Glycolaldehyde+2-Amino-4-hydroxy-6-hydroxymethyl-7,8-dihydropteridine (EC 4.1.2.25), encoded by sulD. KEGG R03504.
- 2-Amino-4-hydroxy-6-hydroxymethyl-7,8-dihydropteridine + ATP → AMP + 2-Amino-7,8-dihydro-4-hydroxy-6-(diphosphooxymethyl)pteridine in the inlasmic. ATP+2-Amino-4-hydroxy-6-hydroxymethyl-7,8-dihydropteridine=>AMP+2-Amino-7,8-dihydro-4-hydroxy-6-(diphosphooxymethyl)pteridine (EC 2.7.6.3), encoded by sulD. KEGG R03503.

Subsystem: Folate biosynthesis